L_lactis_3A (DriesClose/Validation-PaRMMoSaHN): L-cysteine biosynthesis VII (from S-sulfo-L-cysteine)
Organism: an organism or community that the file does not name
4 reactions and 1 gene.

1. acetyl-CoA:L-serine O-acetyltransferase, EC 2.3.1.30
   Acetyl-CoA + L-Serine → CoA + O-Acetyl-L-serine  (cytosol)
   Genes: EABAIN_10380

2. Glutathione:protein-disulfide oxidoreductase, EC 1.8.4.2
   2 GSH + Insulin ⇌ Oxidized glutathione + Insulin dithiol  (cytosol)

3. Glutathione:protein-disulfide oxidoreductase, EC 1.8.4.2
   Oxidized glutathione + Protein dithiol ⇌ 2 GSH + Protein disulfide  (cytosol)

4. glutaredoxin reductase, EC 1.8.4.2
   2 GSH + glutaredoxin (oxidized) ⇌ Oxidized glutathione + glutaredoxin (reduced)  (cytosol)